Organism: Providencia rustigianii DSM 4541
Category: Metabolite Pathway / Metabolic
Propagated by homology from SMP0653498

Summary:
The metabolism of 1-Acyl-sn-glycero-3-phosphoethanolamine compounds represents a tightly coordinated sequence of biosynthetic and degradative processes that connect lipid metabolism with central carbon pathways such as glycolysis. The pathway typically begins with the formation of glycerol 3-phosphate, generated through the NADPH-dependent reduction of dihydroxyacetone phosphate (DHAP) by glycerol-3-phosphate dehydrogenase, linking the lipid pathway to glycolytic intermediates. This glycerol 3-phosphate then serves as a foundational scaffold for phospholipid biosynthesis. In the first acylation step, glycerol-3-phosphate acyltransferase transfers an acyl group from a corresponding acyl-CoA (such as lauroyl-, myristoyl-, or palmitoyl-CoA) to the sn-1 position, producing a lysophosphatidic acid (LysoPA) species. A second acyl chain, typically unsaturated, is added at the sn-2 position by 1-acylglycerol-3-phosphate O-acyltransferase, forming a fully acylated phosphatidic acid (PA). This PA is then activated by CDP-diglyceride synthetase using cytidine triphosphate (CTP) to yield CDP-diacylglycerol (CDP-DG), a key intermediate in the biosynthesis of phospholipids. Through the action of phosphatidylserine synthase, L-serine is incorporated to form phosphatidylserine (PS), which is subsequently decarboxylated by phosphatidylserine decarboxylase to produce phosphatidylethanolamine (PE). This PE can then undergo N-acylation of its ethanolamine headgroup, catalyzed by phospholipase A1, which transfers an additional acyl group (often saturated) from an acyl-CoA to form 1-Acyl-sn-glycero-3-phosphoethanolamine (N-acyl-PE). At this point, the N-acyl-PE molecule may function as a membrane-associated signaling or structural lipid. However, it can also be routed back into central metabolism. Glycerophosphoryl diester phosphodiesterase hydrolyzes the compound to yield 1-acyl-sn-glycerol 3-phosphate, ethanolamine, and a proton. The liberated ethanolamine is further catabolized by ethanolamine ammonia-lyase, which converts it into acetaldehyde and ammonia. Acetaldehyde is then oxidized by acetaldehyde dehydrogenase in the presence of NAD⁺ and Coenzyme A to form acetyl-CoA, a core metabolic intermediate that feeds directly into the TCA cycle or glycolysis via the acetyl-CoA.

Pathway: 1-Acyl-sn-glycero-3-phosphoglycerol (N-C14:1) metabolism (SMP0698798)